Pentose phosphate pathway in an organism or community that the file does not name
Subsystem of ZS_bin_24_pep (JianfengLiu1/Biohydrogen_GEMs_iMeta), a genome-scale metabolic model of an organism or community that the file does not name. It holds 10 reactions and 9 genes.
The model file names no subsystems; reactions are grouped by the subsystem or pathway that their identifiers have in BiGG, VMH, KEGG or MetaCyc, so a group may be only a fragment of its pathway.

1. Glucose 6 phosphate isomerase, EC 5.1.3.15, 5.3.1.9
   D-Glucose 6-phosphate ⇌ Beta D glucose 6 phosphate  (cytosol)
   Genes: ZS_bin_24_GM000662

2. PPM2_2
   2-deoxy-alpha-D-ribose 1-phosphate → 2-Deoxy-D-ribose 5-phosphate + 2 H+  (cytosol)
   Genes: ZS_bin_24_GM000504

3. Ribose-5-phosphate isomerase, EC 5.3.1.6
   Alpha-D-Ribose 5-phosphate ⇌ D-Ribulose 5-phosphate  (cytosol)
   Genes: ZS_bin_24_GM000685

4. Ribulose 5-phosphate 3-epimerase, EC 5.1.3.1
   D-Ribulose 5-phosphate ⇌ D-Xylulose 5-phosphate  (cytosol)
   Genes: ZS_bin_24_GM000936

5. Transketolase, EC 2.2.1.1
   Alpha-D-Ribose 5-phosphate + D-Xylulose 5-phosphate ⇌ Glyceraldehyde 3-phosphate + Sedoheptulose 7-phosphate  (cytosol)
   Genes: ZS_bin_24_GM000794 or ZS_bin_24_GM000795 or (ZS_bin_24_GM000794 and ZS_bin_24_GM000795)

6. Transketolase, EC 2.2.1.1
   D-Erythrose 4-phosphate + D-Xylulose 5-phosphate ⇌ D-Fructose 6-phosphate + Glyceraldehyde 3-phosphate  (cytosol)
   Genes: ZS_bin_24_GM000794 or ZS_bin_24_GM000795 or (ZS_bin_24_GM000794 and ZS_bin_24_GM000795)

7. Phosphofructokinase (s7p), EC 2.7.1.11
   ATP + Sedoheptulose 7-phosphate → ADP + H+ + Sedoheptulose 1,7-bisphosphate  (cytosol)
   Genes: ZS_bin_24_GM000278

8. Sedoheptulose 1,7-bisphosphate D-glyceraldehyde-3-phosphate-lyase, EC 4.1.2.13
   Sedoheptulose 1,7-bisphosphate ⇌ Dihydroxyacetone phosphate + D-Erythrose 4-phosphate  (cytosol)
   Genes: ZS_bin_24_GM000250

9. Sedoheptulose-bisphosphatase, EC 3.1.3.11, 3.1.3.37
   H2O + Sedoheptulose 1,7-bisphosphate → Phosphate + Sedoheptulose 7-phosphate  (cytosol)
   Genes: ZS_bin_24_GM000858

10. Phosphogluconate dehydrogenase, EC 1.1.1.351, 1.1.1.44
   6-Phospho-D-gluconate + NADP+ → CO2 + NADPH + D-Ribulose 5-phosphate  (cytosol)

Genes: ZS_bin_24_GM000250, ZS_bin_24_GM000662, ZS_bin_24_GM000278, ZS_bin_24_GM000504, ZS_bin_24_GM000936, ZS_bin_24_GM000685, ZS_bin_24_GM000858, ZS_bin_24_GM000794, ZS_bin_24_GM000795